MetaCyc:adenosine nucleotides degradation I in an organism or community that the file does not name
Subsystem of Model Exported from COBRA Toolbox (emilpaulitz/PCM), a genome-scale metabolic model of an organism or community that the file does not name. It holds 3 reactions.

1. AMP aminohydrolase, EC 3.5.4.17, 3.5.4.6
   Adenosine 5-monophosphate + H2O, water + H+, proton + 0.447034 prot_standard -> Inosine 5-Monophosphate + Ammonia  (chloroplast)
   Rhea 14777, 14778; KEGG R00181; MetaNetX MNXR190279
   Note: Evidence and GPR from Uniprot or BRENDA

2. IMP:NAD+ oxidoreductase, EC 1.1.1.205
   H2O, water + H+, proton + Inosine 5-Monophosphate + NAD+ + 0.447034 prot_standard -> NADH + Xanthosine 5'-phosphate  (chloroplast)
   Rhea 11708, 11709; KEGG R01130; MetaNetX MNXR188253
   Note: Evidence and GPR from Uniprot or BRENDA

3. IMP:NAD+ oxidoreductase (reversible), EC 1.1.1.205
   NADH + Xanthosine 5'-phosphate + 0.447034 prot_standard -> H2O, water + H+, proton + Inosine 5-Monophosphate + NAD+  (chloroplast)
   Rhea 11708, 11709; KEGG R01130; MetaNetX MNXR188253
   Note: Evidence and GPR from Uniprot or BRENDA